# Biosynthesis of cofactors - Allochromatium vinosum (part 1 of 2)
KEGG pathway alv01240
Organism: Allochromatium vinosum (Prokaryotes > Bacteria > other Gammaproteobacteria > Allochromatium)
Projected from a reference pathway through KEGG orthologs, so not all of it need apply to this organism.
Class: Pathway map

## Heme biosynthesis, plants and bacteria, glutamate => heme (module M00121, complete in this genome)
1. L-Glutamate => L-Glutamyl-tRNA(Glu). tRNA(Glu) + L-Glutamate + ATP <=> L-Glutamyl-tRNA(Glu) + Diphosphate + AMP (R05578, EC 6.1.1.17). Catalysed by glutamyl-tRNA synthetase: Alvin_0444.
2. L-Glutamyl-tRNA(Glu) => (S)-4-Amino-5-oxopentanoate. L-Glutamyl-tRNA(Glu) + NADPH + H+ <=> (S)-4-Amino-5-oxopentanoate + tRNA(Glu) + NADP+ (R04109, EC 1.2.1.70). Catalysed by glutamyl-tRNA reductase: Alvin_2385.
3. (S)-4-Amino-5-oxopentanoate => 5-Aminolevulinate. 5-Aminolevulinate <=> (S)-4-Amino-5-oxopentanoate (R02272, EC 5.4.3.8). Catalysed by glutamate-1-semialdehyde 2,1-aminomutase: Alvin_0103.
4. 5-Aminolevulinate => Porphobilinogen. 2 5-Aminolevulinate <=> Porphobilinogen + 2 H2O (R00036, EC 4.2.1.24). Catalysed by porphobilinogen synthase: Alvin_3068.
5. Porphobilinogen => Hydroxymethylbilane. 4 Porphobilinogen + H2O <=> Hydroxymethylbilane + 4 Ammonia (R00084, EC 2.5.1.61). Catalysed by hydroxymethylbilane synthase: Alvin_0295.
6. Hydroxymethylbilane => Uroporphyrinogen III. Hydroxymethylbilane <=> Uroporphyrinogen III + H2O (R03165, EC 4.2.1.75). Catalysed by uroporphyrinogen-III synthase: Alvin_0296.
7. Uroporphyrinogen III => Coproporphyrinogen III. Uroporphyrinogen III <=> Coproporphyrinogen III + 4 CO2 (R03197, EC 4.1.1.37). Catalysed by uroporphyrinogen decarboxylase: Alvin_0486, Alvin_3088.
8. Coproporphyrinogen III => Protoporphyrinogen IX. Coproporphyrinogen III + Oxygen <=> Protoporphyrinogen IX + 2 CO2 + 2 H2O (R03220, EC 1.3.3.3). Catalysed by coproporphyrinogen III oxidase: Alvin_2611. Alternatively: Coproporphyrinogen III + 2 S-Adenosyl-L-methionine <=> Protoporphyrinogen IX + 2 CO2 + 2 L-Methionine + 2 5'-Deoxyadenosine (R06895, EC 1.3.98.3). Catalysed by oxygen-independent coproporphyrinogen III oxidase: Alvin_1422, Alvin_1971, Alvin_2633.
9. Protoporphyrinogen IX => Protoporphyrin. Protoporphyrinogen IX + 3 Oxygen <=> Protoporphyrin + 3 Hydrogen peroxide (R03222, EC 1.3.3.4). Catalysed by protoporphyrinogen/coproporphyrinogen III oxidase: Alvin_2203.
10. Protoporphyrin => Heme. Protoporphyrin + Fe2+ <=> Heme + 2 H+ (R00310, EC 4.98.1.1). Catalysed by protoporphyrin/coproporphyrin ferrochelatase: Alvin_0409.

## Pimeloyl-ACP biosynthesis, BioC-BioH pathway, malonyl-ACP => pimeloyl-ACP (module M00572, complete in this genome)
1. Malonyl-[acyl-carrier protein] => Malonyl-[acp] methyl ester. S-Adenosyl-L-methionine + Malonyl-[acyl-carrier protein] <=> S-Adenosyl-L-homocysteine + Malonyl-[acp] methyl ester (R09543, EC 2.1.1.197). Catalysed by malonyl-CoA O-methyltransferase: Alvin_0523.
2. Malonyl-[acp] methyl ester => 3-Ketoglutaryl-[acp] methyl ester. Malonyl-[acp] methyl ester + Malonyl-[acyl-carrier protein] <=> 3-Ketoglutaryl-[acp] methyl ester + CO2 + Acyl-carrier protein (R10115, EC 2.3.1.179). Catalysed by 3-oxoacyl-[acyl-carrier-protein] synthase II: Alvin_1889.
3. 3-Ketoglutaryl-[acp] methyl ester => 3-Hydroxyglutaryl-[acp] methyl ester. 3-Ketoglutaryl-[acp] methyl ester + NADPH + H+ <=> 3-Hydroxyglutaryl-[acp] methyl ester + NADP+ (R10116, EC 1.1.1.100). Catalysed by 3-oxoacyl-[acyl-carrier protein] reductase: Alvin_1558, Alvin_1559, Alvin_1891.
4. 3-Hydroxyglutaryl-[acp] methyl ester => Enoylglutaryl-[acp] methyl ester. 3-Hydroxyglutaryl-[acp] methyl ester <=> Enoylglutaryl-[acp] methyl ester + H2O (R10117, EC 4.2.1.59). Catalysed by 3-hydroxyacyl-[acyl-carrier-protein] dehydratase: Alvin_2055.
5. Enoylglutaryl-[acp] methyl ester => Glutaryl-[acp] methyl ester. Enoylglutaryl-[acp] methyl ester + NADPH + H+ <=> Glutaryl-[acp] methyl ester + NADP+ (R10118, EC 1.3.1.10). Catalysed by enoyl-[acyl-carrier protein] reductase I: Alvin_1429.
6. Glutaryl-[acp] methyl ester => 3-Ketopimeloyl-[acp] methyl ester. Glutaryl-[acp] methyl ester + Malonyl-[acyl-carrier protein] <=> 3-Ketopimeloyl-[acp] methyl ester + CO2 + Acyl-carrier protein (R10119, EC 2.3.1.179). Catalysed by 3-oxoacyl-[acyl-carrier-protein] synthase II: Alvin_1889.
7. 3-Ketopimeloyl-[acp] methyl ester => 3-Hydroxypimeloyl-[acp] methyl ester. 3-Ketopimeloyl-[acp] methyl ester + NADPH + H+ <=> 3-Hydroxypimeloyl-[acp] methyl ester + NADP+ (R10120, EC 1.1.1.100). Catalysed by 3-oxoacyl-[acyl-carrier protein] reductase: Alvin_1558, Alvin_1559, Alvin_1891.
8. 3-Hydroxypimeloyl-[acp] methyl ester => Enoylpimeloyl-[acp] methyl ester. 3-Hydroxypimeloyl-[acp] methyl ester <=> Enoylpimeloyl-[acp] methyl ester + H2O (R10121, EC 4.2.1.59). Catalysed by 3-hydroxyacyl-[acyl-carrier-protein] dehydratase: Alvin_2055.
9. Enoylpimeloyl-[acp] methyl ester => Pimeloyl-[acyl-carrier protein] methyl ester. Enoylpimeloyl-[acp] methyl ester + NADPH + H+ <=> Pimeloyl-[acyl-carrier protein] methyl ester + NADP+ (R10122, EC 1.3.1.10). Catalysed by enoyl-[acyl-carrier protein] reductase I: Alvin_1429.
10. Pimeloyl-[acyl-carrier protein] methyl ester => Pimeloyl-[acyl-carrier protein]. Pimeloyl-[acyl-carrier protein] methyl ester + H2O <=> Pimeloyl-[acyl-carrier protein] + Methanol (R09725, EC 3.1.1.85). Catalysed by pimeloyl-[acyl-carrier protein] methyl ester esterase: Alvin_0524.

## Siroheme biosynthesis, glutamyl-tRNA => siroheme (module M00846, complete in this genome)
1. L-Glutamyl-tRNA(Glu) => (S)-4-Amino-5-oxopentanoate. Reaction R04109 (Alvin_2385), as in step 2 of module M00121.
2. (S)-4-Amino-5-oxopentanoate => 5-Aminolevulinate. Reaction R02272 (Alvin_0103), as in step 3 of module M00121.
3. 5-Aminolevulinate => Porphobilinogen. Reaction R00036 (Alvin_3068), as in step 4 of module M00121.
4. Porphobilinogen => Hydroxymethylbilane. Reaction R00084 (Alvin_0295), as in step 5 of module M00121.
5. Hydroxymethylbilane => Uroporphyrinogen III. Reaction R03165 (Alvin_0296), as in step 6 of module M00121.
6. Uroporphyrinogen III => Precorrin 2. 2 S-Adenosyl-L-methionine + Uroporphyrinogen III <=> 2 S-Adenosyl-L-homocysteine + Precorrin 2 (R03194, EC 2.1.1.107). Catalysed by uroporphyrin-III C-methyltransferase / precorrin-2 dehydrogenase / sirohydrochlorin ferrochelatase: Alvin_2598.
7. Precorrin 2 => Sirohydrochlorin. Precorrin 2 + NAD+ <=> Sirohydrochlorin + NADH + H+ (R03947, EC 1.3.1.76). Catalysed by uroporphyrin-III C-methyltransferase / precorrin-2 dehydrogenase / sirohydrochlorin ferrochelatase: Alvin_2598.
8. Sirohydrochlorin => Siroheme. Siroheme + 2 H+ <=> Fe2+ + Sirohydrochlorin (R02864, EC 4.99.1.4). Catalysed by uroporphyrin-III C-methyltransferase / precorrin-2 dehydrogenase / sirohydrochlorin ferrochelatase: Alvin_2598.

## Tetrahydrofolate biosynthesis, GTP => THF (module M00126, complete in this genome)
1. GTP => Formamidopyrimidine nucleoside triphosphate. GTP + H2O <=> Formamidopyrimidine nucleoside triphosphate (R00428, EC 3.5.4.16). Catalysed by GTP cyclohydrolase IB: Alvin_0766.
2. Formamidopyrimidine nucleoside triphosphate => 2,5-Diaminopyrimidine nucleoside triphosphate. Formamidopyrimidine nucleoside triphosphate + H2O <=> 2,5-Diaminopyrimidine nucleoside triphosphate + Formate (R05046, EC 3.5.4.16). Catalysed by GTP cyclohydrolase IB: Alvin_0766.
3. 2,5-Diaminopyrimidine nucleoside triphosphate <=> 2,5-Diamino-6-(5'-triphosphoryl-3',4'-trihydroxy-2'-oxopentyl)-amino-4-oxopyrimidine (R05048, EC 3.5.4.16). Catalysed by GTP cyclohydrolase IB: Alvin_0766.
4. 2,5-Diamino-6-(5'-triphosphoryl-3',4'-trihydroxy-2'-oxopentyl)-amino-4-oxopyrimidine => 7,8-Dihydroneopterin 3'-triphosphate. 7,8-Dihydroneopterin 3'-triphosphate + H2O <=> 2,5-Diamino-6-(5'-triphosphoryl-3',4'-trihydroxy-2'-oxopentyl)-amino-4-oxopyrimidine (R04639, EC 3.5.4.16). Catalysed by GTP cyclohydrolase IB: Alvin_0766.
5. 7,8-Dihydroneopterin 3'-triphosphate => Dihydroneopterin phosphate. 7,8-Dihydroneopterin 3'-triphosphate + H2O <=> Dihydroneopterin phosphate + Diphosphate (R04638, EC 3.6.1.67). Catalysed by dihydroneopterin triphosphate diphosphatase: Alvin_0721.
6. Dihydroneopterin phosphate => 7,8-Dihydroneopterin. Reaction R04621. No gene is listed for this step.
7. 7,8-Dihydroneopterin => 6-(Hydroxymethyl)-7,8-dihydropterin. 7,8-Dihydroneopterin <=> Glycolaldehyde + 6-(Hydroxymethyl)-7,8-dihydropterin (R03504, EC 4.1.2.25). Catalysed by 7,8-dihydroneopterin aldolase/epimerase/oxygenase: Alvin_1833.
8. 6-(Hydroxymethyl)-7,8-dihydropterin => 6-Hydroxymethyl-7,8-dihydropterin diphosphate. ATP + 6-(Hydroxymethyl)-7,8-dihydropterin <=> AMP + 6-Hydroxymethyl-7,8-dihydropterin diphosphate (R03503, EC 2.7.6.3). Catalysed by 2-amino-4-hydroxy-6-hydroxymethyldihydropteridine diphosphokinase: Alvin_1898.
9. From the product of step 7: 6-(Hydroxymethyl)-7,8-dihydropterin => Dihydropteroate. 6-(Hydroxymethyl)-7,8-dihydropterin + 4-Aminobenzoate <=> Dihydropteroate + H2O (R03066, EC 2.5.1.15). Catalysed by dihydropteroate synthase: Alvin_2126.
10. From the product of step 8: 6-Hydroxymethyl-7,8-dihydropterin diphosphate => Dihydropteroate. 6-Hydroxymethyl-7,8-dihydropterin diphosphate + 4-Aminobenzoate <=> Diphosphate + Dihydropteroate (R03067, EC 2.5.1.15). Catalysed by dihydropteroate synthase: Alvin_2126.
11. Dihydropteroate => Dihydrofolate. ATP + Dihydropteroate + L-Glutamate <=> ADP + Orthophosphate + Dihydrofolate (R02237, EC 6.3.2.12, 6.3.2.17). Catalysed by dihydrofolate synthase / folylpolyglutamate synthase: Alvin_1598.
12. Dihydrofolate <=> Tetrahydrofolate. Tetrahydrofolate + NAD+ <=> Dihydrofolate + NADH + H+ (R00936, EC 1.5.1.3). Catalysed by dihydrofolate reductase: Alvin_2149. Alternatively: Tetrahydrofolate + NADP+ <=> Dihydrofolate + NADPH + H+ (R00939, EC 1.5.1.3). Catalysed by dihydrofolate reductase: Alvin_2149.

## Pyrimidine ribonucleotide biosynthesis, UMP => UDP/UTP,CDP/CTP (module M00052, complete in this genome)
1. UMP <=> UDP. ATP + UMP <=> ADP + UDP (R00158, EC 2.7.4.22). Catalysed by uridylate kinase: Alvin_2046.
2. UDP <=> UTP. ATP + UDP <=> ADP + UTP (R00156, EC 2.7.4.6). Catalysed by nucleoside-diphosphate kinase: Alvin_1280.
3. UTP => CTP. ATP + UTP + Ammonia <=> ADP + Orthophosphate + CTP (R00571, EC 6.3.4.2). Catalysed by CTP synthase: Alvin_0389. Alternatively: ATP + UTP + L-Glutamine + H2O <=> ADP + Orthophosphate + CTP + L-Glutamate (R00573, EC 6.3.4.2). Catalysed by CTP synthase: Alvin_0389.
4. CTP <=> CDP. ATP + CDP <=> ADP + CTP (R00570, EC 2.7.4.6). Catalysed by nucleoside-diphosphate kinase: Alvin_1280.

## Pantothenate biosynthesis, valine/L-aspartate => pantothenate (module M00119, complete in this genome)
1. L-Valine <=> 3-Methyl-2-oxobutanoic acid. L-Valine + 2-Oxoglutarate <=> 3-Methyl-2-oxobutanoic acid + L-Glutamate (R01214, EC 2.6.1.42). Catalysed by branched-chain amino acid aminotransferase: Alvin_2102.
2. 3-Methyl-2-oxobutanoic acid => 2-Dehydropantoate. 5,10-Methylenetetrahydrofolate + 3-Methyl-2-oxobutanoic acid + H2O <=> Tetrahydrofolate + 2-Dehydropantoate (R01226, EC 2.1.2.11). Catalysed by 3-methyl-2-oxobutanoate hydroxymethyltransferase: Alvin_2757.
3. 2-Dehydropantoate => (R)-Pantoate. (R)-Pantoate + NADP+ <=> 2-Dehydropantoate + NADPH + H+ (R02472, EC 1.1.1.169). Catalysed by 2-dehydropantoate 2-reductase: Alvin_2715.
4. New starting compound: L-Aspartate => beta-Alanine. L-Aspartate <=> beta-Alanine + CO2 (R00489, EC 4.1.1.11). Catalysed by aspartate 1-decarboxylase: Alvin_2755.
5. (R)-Pantoate + beta-Alanine => Pantothenate. ATP + (R)-Pantoate + beta-Alanine <=> AMP + Diphosphate + Pantothenate (R02473, EC 6.3.2.1). Catalysed by pantoate--beta-alanine ligase: Alvin_2756.

## Coenzyme A biosynthesis, pantothenate => CoA (module M00120, complete in this genome)
1. Pantothenate => D-4'-Phosphopantothenate. ATP + Pantothenate <=> ADP + D-4'-Phosphopantothenate (R03018, EC 2.7.1.33). Catalysed by type III pantothenate kinase: Alvin_0286.
2. D-4'-Phosphopantothenate => (R)-4'-Phosphopantothenoyl-L-cysteine. CTP + D-4'-Phosphopantothenate + L-Cysteine <=> CMP + Diphosphate + (R)-4'-Phosphopantothenoyl-L-cysteine (R04231, EC 6.3.2.5). Catalysed by phosphopantothenoylcysteine decarboxylase / phosphopantothenate---cysteine ligase: Alvin_2992.
3. (R)-4'-Phosphopantothenoyl-L-cysteine => Pantetheine 4'-phosphate. (R)-4'-Phosphopantothenoyl-L-cysteine <=> Pantetheine 4'-phosphate + CO2 (R03269, EC 4.1.1.36). Catalysed by phosphopantothenoylcysteine decarboxylase / phosphopantothenate---cysteine ligase: Alvin_2992.
4. Pantetheine 4'-phosphate => Dephospho-CoA. ATP + Pantetheine 4'-phosphate <=> Diphosphate + Dephospho-CoA (R03035, EC 2.7.7.3). Catalysed by pantetheine-phosphate adenylyltransferase: Alvin_2885.
5. Dephospho-CoA => CoA. ATP + Dephospho-CoA <=> ADP + CoA (R00130, EC 2.7.1.24). Catalysed by dephospho-CoA kinase: Alvin_0160.

## Biotin biosynthesis, pimeloyl-ACP/CoA => biotin (module M00123, complete in this genome)
1. Pimeloyl-[acyl-carrier protein] => 8-Amino-7-oxononanoate. Pimeloyl-[acyl-carrier protein] + L-Alanine <=> 8-Amino-7-oxononanoate + Acyl-carrier protein + CO2 (R10124, EC 2.3.1.47). Catalysed by 8-amino-7-oxononanoate synthase: Alvin_0525.
2. New starting compound: Pimeloyl-CoA => 8-Amino-7-oxononanoate. Pimeloyl-CoA + L-Alanine <=> 8-Amino-7-oxononanoate + CoA + CO2 (R03210, EC 2.3.1.47). Catalysed by 8-amino-7-oxononanoate synthase: Alvin_0525.
3. 8-Amino-7-oxononanoate => 7,8-Diaminononanoate. S-Adenosyl-L-methionine + 8-Amino-7-oxononanoate <=> S-Adenosyl-4-methylthio-2-oxobutanoate + 7,8-Diaminononanoate (R03231, EC 2.6.1.62). Catalysed by adenosylmethionine---8-amino-7-oxononanoate aminotransferase: Alvin_1233.
4. 7,8-Diaminononanoate => Dethiobiotin. ATP + 7,8-Diaminononanoate + CO2 <=> ADP + Orthophosphate + Dethiobiotin (R03182, EC 6.3.3.3). Catalysed by dethiobiotin synthetase: Alvin_0522.
5. Dethiobiotin => Biotin. Dethiobiotin + Sulfur donor + 2 S-Adenosyl-L-methionine + 2 e- + 2 H+ <=> Biotin + 2 L-Methionine + 2 5'-Deoxyadenosine (R01078, EC 2.8.1.6). Catalysed by biotin synthase: Alvin_0526, Alvin_1972.

## Adenine ribonucleotide biosynthesis, IMP => ADP,ATP (module M00049, complete in this genome)
1. IMP => N6-(1,2-Dicarboxyethyl)-AMP. GTP + IMP + L-Aspartate <=> GDP + Orthophosphate + N6-(1,2-Dicarboxyethyl)-AMP (R01135, EC 6.3.4.4). Catalysed by adenylosuccinate synthase: Alvin_1230.
2. N6-(1,2-Dicarboxyethyl)-AMP => AMP. N6-(1,2-Dicarboxyethyl)-AMP <=> Fumarate + AMP (R01083, EC 4.3.2.2). Catalysed by adenylosuccinate lyase: Alvin_1595.
3. AMP => ADP. ATP + AMP <=> 2 ADP (R00127, EC 2.7.4.3). Catalysed by adenylate kinase: Alvin_1417.
4. ADP => ATP. ATP + NDP <=> ADP + Nucleoside triphosphate (R00331, EC 2.7.4.6). Catalysed by nucleoside-diphosphate kinase: Alvin_1280.

## Glutathione biosynthesis, glutamate => glutathione (module M00118, complete in this genome)
1. L-Glutamate => gamma-L-Glutamyl-L-cysteine. ATP + L-Glutamate + L-Cysteine <=> ADP + Orthophosphate + gamma-L-Glutamyl-L-cysteine (R00894, EC 6.3.2.2). Catalysed by glutamate---cysteine ligase: Alvin_0800.
2. gamma-L-Glutamyl-L-cysteine => Glutathione. ATP + gamma-L-Glutamyl-L-cysteine + Glycine <=> ADP + Orthophosphate + Glutathione (R00497, EC 6.3.2.3). Catalysed by glutathione synthase: Alvin_0197.

## Lipoic acid biosynthesis, plants and bacteria, octanoyl-ACP => dihydrolipoyl-E2/H (module M00881, complete in this genome)
1. Octanoyl-[acp] => [Lipoyl-carrier protein E2]-N6-octanoyl-L-lysine. Reaction R12427. No gene is listed for this step.
2. [Lipoyl-carrier protein E2]-N6-octanoyl-L-lysine => Enzyme N6-(dihydrolipoyl)lysine. [Lipoyl-carrier protein E2]-N6-octanoyl-L-lysine + [Fe-S] cluster scaffold protein carrying a [4Fe-4S]2+ cluster + 2 S-Adenosyl-L-methionine + 2 Reduced [2Fe-2S] ferredoxin + 8 H+ <=> Enzyme N6-(dihydrolipoyl)lysine + [Fe-S] cluster scaffold protein + 2 Hydrogen sulfide + 4 Fe2+ + 2 L-Methionine + 2 5'-Deoxyadenosine + 2 Oxidized [2Fe-2S] ferredoxin (R12423, EC 2.8.1.8). Catalysed by lipoyl synthase: Alvin_2543.
3. From the substrate of step 1: Octanoyl-[acp] => [Glycine cleavage system H]-N6-octanoyl-L-lysine. Reaction R12428. No gene is listed for this step.
4. [Glycine cleavage system H]-N6-octanoyl-L-lysine => Dihydrolipoylprotein. [Glycine cleavage system H]-N6-octanoyl-L-lysine + [Fe-S] cluster scaffold protein carrying a [4Fe-4S]2+ cluster + 2 S-Adenosyl-L-methionine + 2 Reduced [2Fe-2S] ferredoxin + 8 H+ <=> Dihydrolipoylprotein + [Fe-S] cluster scaffold protein + 2 Hydrogen sulfide + 4 Fe2+ + 2 L-Methionine + 2 5'-Deoxyadenosine + 2 Oxidized [2Fe-2S] ferredoxin (R12424, EC 2.8.1.8). Catalysed by lipoyl synthase: Alvin_2543.

## Cobalamin biosynthesis, aerobic, uroporphyrinogen III => precorrin 2 => cobyrinate a,c-diamide (module M00925, partly present)
1. Uroporphyrinogen III => Precorrin 2. Reaction R03194 (Alvin_2598), as in step 6 of module M00846.
2. Precorrin 2 => Precorrin 3A. S-Adenosyl-L-methionine + Precorrin 2 <=> S-Adenosyl-L-homocysteine + Precorrin 3A + H+ (R03948, EC 2.1.1.130). Catalysed by precorrin-2 C20-methyltransferase / precorrin-3B C17-methyltransferase: Alvin_1077.
3. Precorrin 3A => Precorrin 3B. Reaction R05217. No gene is listed for this step.
4. Precorrin 3B => Precorrin 4. S-Adenosyl-L-methionine + Precorrin 3B <=> S-Adenosyl-L-homocysteine + Precorrin 4 (R05180, EC 2.1.1.131). Catalysed by precorrin-2 C20-methyltransferase / precorrin-3B C17-methyltransferase: Alvin_1077.
5. Precorrin 4 => Precorrin 5. S-Adenosyl-L-methionine + Precorrin 4 <=> S-Adenosyl-L-homocysteine + Precorrin 5 (R05181, EC 2.1.1.133). Catalysed by precorrin-4/cobalt-precorrin-4 C11-methyltransferase: Alvin_1083.
6. Precorrin 5 => Precorrin 6X. Precorrin 6X + Acetate + S-Adenosyl-L-homocysteine <=> Precorrin 5 + S-Adenosyl-L-methionine + H2O (R05219, EC 2.1.1.152). Catalysed by precorrin-6A synthase: Alvin_2225.
7. Precorrin 6X => Precorrin 6Y. Precorrin 6Y + NADP+ <=> Precorrin 6X + NADPH + H+ (R05150, EC 1.3.1.54). Catalysed by precorrin-6A/cobalt-precorrin-6A reductase: Alvin_1078.
8. Precorrin 6Y => Precorrin 8X. 2 S-Adenosyl-L-methionine + Precorrin 6Y <=> 2 S-Adenosyl-L-homocysteine + Precorrin 8X + CO2 (R05149, EC 2.1.1.132). Catalysed by precorrin-6B C5,15-methyltransferase / cobalt-precorrin-6B C5,C15-methyltransferase: Alvin_1814.
9. Precorrin 8X <=> Hydrogenobyrinate (R05177, EC 5.4.99.61). Catalysed by precorrin-8X/cobalt-precorrin-8 methylmutase: Alvin_1076.
10. Hydrogenobyrinate => Hydrogenobyrinate a,c diamide. Hydrogenobyrinate + 2 L-Glutamine + 2 ATP + 2 H2O <=> Hydrogenobyrinate a,c diamide + 2 Orthophosphate + 2 L-Glutamate + 2 ADP (R05224, EC 6.3.5.9). Catalysed by cobyrinic acid a,c-diamide synthase: dsrN (Alvin_1263), Alvin_1817.
11. Hydrogenobyrinate a,c diamide => Cob(II)yrinate a,c diamide. Hydrogenobyrinate a,c diamide + Cobalt ion + ATP + H2O <=> Cob(II)yrinate a,c diamide + Orthophosphate + ADP + H+ (R05227, EC 6.6.1.2). Catalysed by cobaltochelatase CobS: Alvin_3277.

## Menaquinone biosynthesis, chorismate (+ polyprenyl-PP) => menaquinol (module M00116, partly present)
1. Chorismate <=> Isochorismate (R01717, EC 5.4.4.2). Catalysed by menaquinone-specific isochorismate synthase: Alvin_0628.
2. Isochorismate => 2-Succinyl-5-enolpyruvyl-6-hydroxy-3-cyclohexene-1-carboxylate. Isochorismate + 2-Oxoglutarate <=> 2-Succinyl-5-enolpyruvyl-6-hydroxy-3-cyclohexene-1-carboxylate + CO2 (R08165, EC 2.2.1.9). Catalysed by 2-succinyl-5-enolpyruvyl-6-hydroxy-3-cyclohexene-1-carboxylate synthase: Alvin_0627.
3. 2-Succinyl-5-enolpyruvyl-6-hydroxy-3-cyclohexene-1-carboxylate => (1R,6R)-6-Hydroxy-2-succinylcyclohexa-2,4-diene-1-carboxylate. 2-Succinyl-5-enolpyruvyl-6-hydroxy-3-cyclohexene-1-carboxylate <=> (1R,6R)-6-Hydroxy-2-succinylcyclohexa-2,4-diene-1-carboxylate + Pyruvate (R08166, EC 4.2.99.20). Catalysed by 2-succinyl-6-hydroxy-2,4-cyclohexadiene-1-carboxylate synthase: Alvin_0765.
4. (1R,6R)-6-Hydroxy-2-succinylcyclohexa-2,4-diene-1-carboxylate => 2-Succinylbenzoate. 2-Succinylbenzoate + H2O <=> (1R,6R)-6-Hydroxy-2-succinylcyclohexa-2,4-diene-1-carboxylate (R04031, EC 4.2.1.113). Catalysed by o-succinylbenzoate synthase: Alvin_0622.
5. 2-Succinylbenzoate => 2-Succinylbenzoyl-CoA. ATP + 2-Succinylbenzoate + CoA <=> AMP + Diphosphate + 2-Succinylbenzoyl-CoA (R04030, EC 6.2.1.26). Catalysed by o-succinylbenzoate---CoA ligase: Alvin_2631.
6. 2-Succinylbenzoyl-CoA => 1,4-Dihydroxy-2-naphthoyl-CoA. 2-Succinylbenzoyl-CoA <=> 1,4-Dihydroxy-2-naphthoyl-CoA + H2O (R07263, EC 4.1.3.36). Catalysed by naphthoate synthase: Alvin_0624.
7. 1,4-Dihydroxy-2-naphthoyl-CoA => 1,4-Dihydroxy-2-naphthoate. 1,4-Dihydroxy-2-naphthoyl-CoA + H2O <=> 1,4-Dihydroxy-2-naphthoate + CoA (R07262, EC 3.1.2.28). Catalysed by 1,4-dihydroxy-2-naphthoyl-CoA hydrolase: Alvin_0597.
8. 1,4-Dihydroxy-2-naphthoate + all-trans-Polyprenyl diphosphate => Demethylmenaquinol. all-trans-Polyprenyl diphosphate + 1,4-Dihydroxy-2-naphthoate <=> Demethylmenaquinol + Diphosphate + CO2 (R10757, EC 2.5.1.74). Catalysed by 1,4-dihydroxy-2-naphthoate polyprenyltransferase: Alvin_0623.
9. Demethylmenaquinol => Menaquinol. Demethylmenaquinol + S-Adenosyl-L-methionine <=> Menaquinol + S-Adenosyl-L-homocysteine (R09736, EC 2.1.1.163). Catalysed by demethylmenaquinone methyltransferase / 2-methoxy-6-polyprenyl-1,4-benzoquinol methylase: Alvin_2976.

## Cobalamin biosynthesis, cobyrinate a,c-diamide => cobalamin (module M00122, partly present)
1. Cob(II)yrinate a,c diamide => Adenosyl cobyrinate a,c diamide. Reaction R12184. No gene is listed for this step.
2. Adenosyl cobyrinate a,c diamide => Adenosyl cobyrinate hexaamide. Adenosyl cobyrinate a,c diamide + 4 L-Glutamine + 4 ATP + 4 H2O <=> Adenosyl cobyrinate hexaamide + 4 L-Glutamate + 4 Orthophosphate + 4 ADP (R05225, EC 6.3.5.10). Catalysed by adenosylcobyric acid synthase: Alvin_2223.
3. Adenosyl cobyrinate hexaamide => Adenosyl cobinamide. ATP + Adenosyl cobyrinate hexaamide + (R)-1-Aminopropan-2-ol <=> ADP + Orthophosphate + Adenosyl cobinamide (R07302, EC 6.3.1.10). Catalysed by cobalamin biosynthesis protein CobC: Alvin_1441; adenosylcobinamide-phosphate synthase: Alvin_1085.
4. Adenosyl cobinamide => Adenosyl cobinamide phosphate. Adenosyl cobinamide + ATP <=> Adenosyl cobinamide phosphate + ADP (R05221, EC 2.7.1.156). Catalysed by adenosylcobinamide kinase / adenosylcobinamide-phosphate guanylyltransferase: Alvin_1828. Alternatively: Adenosyl cobinamide + GTP <=> Adenosyl cobinamide phosphate + GDP (R06558, EC 2.7.1.156). Catalysed by adenosylcobinamide kinase / adenosylcobinamide-phosphate guanylyltransferase: Alvin_1828.
Alternative to steps 3-4: Adenosyl cobyrinate hexaamide => Adenosyl cobinamide phosphate. Adenosyl cobyrinate hexaamide + D-1-Aminopropan-2-ol O-phosphate + ATP <=> Adenosyl cobinamide phosphate + ADP + Orthophosphate (R06529, EC 6.3.1.10). Catalysed by cobalamin biosynthesis protein CobC: Alvin_1441; adenosylcobinamide-phosphate synthase: Alvin_1085.
5. Adenosyl cobinamide phosphate => Adenosine-GDP-cobinamide. Adenosyl cobinamide phosphate + GTP <=> Adenosine-GDP-cobinamide + Diphosphate (R05222, EC 2.7.7.62). Catalysed by adenosylcobinamide kinase / adenosylcobinamide-phosphate guanylyltransferase: Alvin_1828.
6. New starting compound: Dimethylbenzimidazole => N1-(5-Phospho-alpha-D-ribosyl)-5,6-dimethylbenzimidazole. Nicotinate D-ribonucleotide + Dimethylbenzimidazole <=> Nicotinate + N1-(5-Phospho-alpha-D-ribosyl)-5,6-dimethylbenzimidazole + H+ (R04148, EC 2.4.2.21). Catalysed by nicotinate-nucleotide--dimethylbenzimidazole phosphoribosyltransferase: Alvin_0851.
7. N1-(5-Phospho-alpha-D-ribosyl)-5,6-dimethylbenzimidazole => alpha-Ribazole. N1-(5-Phospho-alpha-D-ribosyl)-5,6-dimethylbenzimidazole + H2O <=> alpha-Ribazole + Orthophosphate (R04594, EC 3.1.3.73). Catalysed by alpha-ribazole phosphatase: Alvin_0850, Alvin_2702.
8. Adenosine-GDP-cobinamide + alpha-Ribazole => Cobamide coenzyme. Cobamide coenzyme + GMP <=> Adenosine-GDP-cobinamide + alpha-Ribazole (R05223, EC 2.7.8.26). Catalysed by adenosylcobinamide-GDP ribazoletransferase: Alvin_0849.

## Riboflavin biosynthesis, plants and bacteria, GTP => riboflavin/FMN/FAD (module M00125, partly present)
1. GTP => 2,5-Diamino-6-(5-phospho-D-ribosylamino)pyrimidin-4(3H)-one. GTP + 4 H2O <=> Formate + 2,5-Diamino-6-(5-phospho-D-ribosylamino)pyrimidin-4(3H)-one + 2 Orthophosphate (R00425, EC 3.5.4.25). Catalysed by 3,4-dihydroxy 2-butanone 4-phosphate synthase / GTP cyclohydrolase II: Alvin_1769.
